One subsystem of AGORA2 Streptococcus agalactiae GB00924, a genome-scale metabolic model of Streptococcus agalactiae GB00924, version 2.01: 11 reactions and 11 genes.

- N6-(1,2-Dicarboxyethyl)-AMP <-> AMP + Fumarate in the cytosol. adenylsuccinate lyase (EC 4.3.2.2), encoded by (WP_000572887.1 or SAG0361_RS114745) or (SAG0361_RS114745 or WP_000572887.1).
- (S)-2-[5-Amino-1-(5-phospho-D-ribosyl)imidazole-4-carboxamido]succinate <-> 5-Amino-1-(5-Phospho-D-ribosyl)imidazole-4-carboxamide + Fumarate in the cytosol. adenylosuccinate lyase (EC 4.3.2.2), encoded by (WP_000572887.1 or SAG0361_RS114745) or (WP_000572887.1 or SAG0361_RS114745).
- 10-Formyltetrahydrofolate + 5-Amino-1-(5-Phospho-D-ribosyl)imidazole-4-carboxamide <-> 5-Formamido-1-(5-phospho-D-ribosyl)imidazole-4-carboxamide + 5,6,7,8-Tetrahydrofolate in the cytosol. Phosphoribosylaminoimidazolecarboxamide Formyltransferase (EC 2.1.2.3), encoded by 1154952.3.1257_12.peg.
- H2O + IMP <-> 5-Formamido-1-(5-phospho-D-ribosyl)imidazole-4-carboxamide in the cytosol. IMP Cyclohydrolase (EC 2.1.2.3, 3.5.4.10), encoded by 1154952.3.1257_12.peg.
- L-glutamine + H2O + 5-Phospho-alpha-D-ribose 1-diphosphate -> L-glutamate + Diphosphate + 5-Phospho-beta-D-ribosylamine in the cytosol. Glutamine Phosphoribosyldiphosphate Amidotransferase (EC 2.4.2.14), encoded by 1154952.3.1261.peg.
- ATP + Glycine + 5-Phospho-beta-D-ribosylamine -> ADP + N1-(5-Phospho-D-ribosyl)glycinamide + H+ + phosphate in the cytosol. phosphoribosylglycinamide synthetase (EC 6.3.4.13), encoded by 1154952.3.1244.peg.
- 10-Formyltetrahydrofolate + N1-(5-Phospho-D-ribosyl)glycinamide -> N2-Formyl-N1-(5-phospho-D-ribosyl)glycinamide + H+ + 5,6,7,8-Tetrahydrofolate in the cytosol. phosphoribosylglycinamide formyltransferase, irreversible (EC 2.1.2.2), encoded by 1154952.3.1259_3.peg.
- ATP + N2-Formyl-N1-(5-phospho-D-ribosyl)glycinamide + L-glutamine + H2O -> ADP + 2-(Formamido)-N1-(5-phospho-D-ribosyl)acetamidine + L-glutamate + H+ + phosphate in the cytosol. Phosphoribosylformylglycinamidine Synthase (EC 6.3.5.3), encoded by 1154952.3.1262_5_6.peg or 1154952.3.1262_5_6.peg.
- ATP + 2-(Formamido)-N1-(5-phospho-D-ribosyl)acetamidine -> ADP + 5-amino-1-(5-phospho-D-ribosyl)imidazole + 2 H+ + phosphate in the cytosol. phosphoribosylaminoimidazole synthase (EC 6.3.3.1), encoded by 1154952.3.1260_8.peg.
- 5-amino-1-(5-phospho-D-ribosyl)imidazole + ATP + Bicarbonate -> 5-amino-1-(5-phospho-D-ribosyl)imidazole-4-carboxylate + ADP + H+ + phosphate in the cytosol. Phosphoribosylaminoimidazole carboxylase (EC 4.1.1.21), encoded by 1154952.3.1242_9.peg or 1154952.3.1243_22.peg.
- 5-amino-1-(5-phospho-D-ribosyl)imidazole-4-carboxylate + L-aspartate + ATP -> (S)-2-[5-Amino-1-(5-phospho-D-ribosyl)imidazole-4-carboxamido]succinate + ADP + H+ + phosphate in the cytosol. phosphoribosylaminoimidazolesuccinocarboxamide synthase (EC 6.3.2.6), encoded by 1154952.3.1263_10.peg.

Genes: WP_000572887.1, SAG0361_RS114745, 1154952.3.1257_12.peg, 1154952.3.1242_9.peg, 1154952.3.1243_22.peg, 1154952.3.1259_3.peg, 1154952.3.1261.peg, 1154952.3.1244.peg, 1154952.3.1260_8.peg, 1154952.3.1263_10.peg, 1154952.3.1262_5_6.peg

Subsystem: Purine synthesis